One subsystem of Bacteroides fragilis 638R (maitevs/proyecto_redes), a genome-scale metabolic model of Bacteroides fragilis 638R: 15 reactions and 5 genes.
The model file names no subsystems; reactions are grouped by the subsystem or pathway that their identifiers have in BiGG, VMH, KEGG or MetaCyc, so a group may be only a fragment of its pathway.

reaction | equation | compartment | EC | gene rule | PMID
Hydrolysis of L-alanyl-L-aspartate | L-alanyl-L-aspartate + Water <-> L-alanine + L-aspartate | cytosol | - | (862962.26.peg.3204 or 862962.26.peg.778) or 862962.26.peg.666 or (862962.26.peg.4196 or 862962.26.peg.2643) | -
Hydrolysis of L-alanyl-L-glutamine | L-alanyl-L-glutamine + Water <-> L-alanine + L-glutamine | cytosol | - | (862962.26.peg.3204 or 862962.26.peg.778) or 862962.26.peg.666 or (862962.26.peg.4196 or 862962.26.peg.2643) | -
Hydrolysis of L-alanyl-L-glutamate | L-alanyl-L-glutamate + Water <-> L-alanine + L-glutamate | cytosol | - | (862962.26.peg.3204 or 862962.26.peg.778) or 862962.26.peg.666 or (862962.26.peg.4196 or 862962.26.peg.2643) | -
Hydrolysis of L-alanylglycine | L-alanylglycine + Water <-> L-alanine + Glycine | cytosol | - | (862962.26.peg.3204 or 862962.26.peg.778) or 862962.26.peg.666 or (862962.26.peg.4196 or 862962.26.peg.2643) | -
Hydrolysis of L-alanyl-L-histidine | L-alanyl-L-histidine + Water <-> L-alanine + L-histidine | cytosol | - | (862962.26.peg.3204 or 862962.26.peg.778) or 862962.26.peg.666 or (862962.26.peg.4196 or 862962.26.peg.2643) | -
Hydrolysis of L-alanyl-L-leucine | L-alanyl-L-leucine + Water <-> L-alanine + L-leucine | cytosol | - | (862962.26.peg.3204 or 862962.26.peg.778) or 862962.26.peg.666 or (862962.26.peg.4196 or 862962.26.peg.2643) | -
Hydrolysis of L-alanyl-L-threonine | L-alanyl-L-threonine + Water <-> L-alanine + L-threonine | cytosol | - | (862962.26.peg.3204 or 862962.26.peg.778) or 862962.26.peg.666 or (862962.26.peg.4196 or 862962.26.peg.2643) | -
Hydrolysis of L-methionyl-L-alanine | Water + L-methionyl-L-alanine <-> L-alanine + L-methionine | cytosol | - | (862962.26.peg.4196 or 862962.26.peg.2643) or (862962.26.peg.3204 or 862962.26.peg.778) or 862962.26.peg.666 | -
Hydrolysis of Glycyl-L-methionine | Glycyl-L-methionine + Water <-> Glycine + L-methionine | cytosol | - | (862962.26.peg.3204 or 862962.26.peg.778) or 862962.26.peg.666 or (862962.26.peg.4196 or 862962.26.peg.2643) | -
Hydrolysis of Glycyl-L-asparagine | Glycyl-L-asparagine + Water <-> L-asparagine + Glycine | cytosol | - | (862962.26.peg.3204 or 862962.26.peg.778) or 862962.26.peg.666 or (862962.26.peg.4196 or 862962.26.peg.2643) | -
Hydrolysis of Glycyl-L-aspartate | Glycyl-L-aspartate + Water <-> L-aspartate + Glycine | cytosol | - | (862962.26.peg.3204 or 862962.26.peg.778) or 862962.26.peg.666 or (862962.26.peg.4196 or 862962.26.peg.2643) | -
Hydrolysis of Glycyl-L-glutamine | Glycyl-L-glutamine + Water <-> L-glutamine + Glycine | cytosol | - | (862962.26.peg.3204 or 862962.26.peg.778) or 862962.26.peg.666 or (862962.26.peg.4196 or 862962.26.peg.2643) | -
Hydrolysis of Glycyl-L-glutamate | Glycyl-L-glutamate + Water <-> L-glutamate + Glycine | cytosol | - | (862962.26.peg.3204 or 862962.26.peg.778) or 862962.26.peg.666 or (862962.26.peg.4196 or 862962.26.peg.2643) | -
Hydrolysis of Glycyl-L-tyrosine | Glycyl-L-tyrosine + Water <-> Glycine + L-tyrosine | cytosol | - | (862962.26.peg.3204 or 862962.26.peg.778) or 862962.26.peg.666 or (862962.26.peg.4196 or 862962.26.peg.2643) | -
Gly-Cys aminopeptidase | Gly-Cys + Water -> L-cysteine + Glycine | cytosol | - | (862962.26.peg.3204 or 862962.26.peg.778) or 862962.26.peg.666 or (862962.26.peg.4196 or 862962.26.peg.2643) | -

Genes: 862962.26.peg.3204, 862962.26.peg.778, 862962.26.peg.666, 862962.26.peg.4196, 862962.26.peg.2643

Subsystem: Peptide metabolism